Amino Acid Metabolism in an organism or community that the file does not name
Subsystem of L_rhamnosus_GG (BioSystemsUM/lab_models), a genome-scale metabolic model of an organism or community that the file does not name. It holds 12 reactions and 12 genes.
The model file names no subsystems; reactions are grouped by the subsystem or pathway that their identifiers have in BiGG, VMH, KEGG or MetaCyc, so a group may be only a fragment of its pathway.

reaction | equation | compartment | EC | gene rule | PMID
THRTRS_1: Threonyl tRNA synthetase | ATP + L-Threonine + TRNA(Thr) => AMP + H+ + Diphosphate + L-Threonyl-tRNA(Thr) | cytoplasm | - | LG01894 | -
PHPYROX: Phenylpyruvate oxidation chemical | O2 + Phenylpyruvate => Benzaldehyde + H+ + Oxalate | cytoplasm | - | - | -
PRO1y: Proline oxidase (L-proline, NADP) | (S)-1-Pyrroline-5-carboxylate + H+ + NADPH => NADP+ + L-Proline | cytoplasm | 1.5.1.2 | LG01863 | -
ASPTRS_1: Aspartyl tRNA synthetase | L-Aspartate + ATP + TRNA(Asp) => AMP + L-Aspartyl-tRNA(Asp) + H+ + Diphosphate | cytoplasm | - | LG00704 | -
LHISO: L-Histidinol NAD oxidoreductase | L-Histidinol + NAD+ => H+ + L-Histidinal + NADH | cytoplasm | - | LG00395 | -
LHIST: L-Histidinal NAD oxidoreductase | H2O + L-Histidinal + NAD+ => 2 H+ + L-Histidine + NADH | cytoplasm | - | LG00395 | -
MHPGLUT2: 5-methyltetrahydropteroyltriglutamate methyltransferase | S-Adenosyl-L-homocysteine + H+ + 5 Methyltetrahydropteroyltri L glutamate C25H36N8O12 <=> S-Adenosyl-L-methionine + Tetrahydropteroyltri L glutamate C24H34N8O12 | cytoplasm | - | LG00597 or LG00749 | -
TRPTRS_1: Tryptophanyl tRNA synthetase | ATP + TRNA(Trp) + L-Tryptophan => AMP + H+ + Diphosphate + L-Tryptophanyl-tRNA(Trp) | cytoplasm | - | LG02609 | -
LEUTRS_1: Leucyl tRNA synthetase | ATP + L-Leucine + TRNA(Leu) => AMP + H+ + L-Leucyl-tRNA(Leu) + Diphosphate | cytoplasm | - | LG01291 or LG02768 | -
TYRTRS_1: Tyrosyl tRNA synthetase | ATP + TRNA(Tyr) + L-Tyrosine => AMP + H+ + Diphosphate + L-Tyrosyl-tRNA(Tyr) | cytoplasm | - | LG02017 | -
LDAPAT: LL-diaminopimelate aminotransferase | LL-2,6-Diaminoheptanedioate + 2-Oxoglutarate <=> L-Glutamate + H2O + H+ + 2,3,4,5-Tetrahydrodipicolinate | cytoplasm | 2.6.1.83 | LG02924 | -
VALTRS_1: Valyl tRNA synthetase | ATP + TRNA(Val) + L-Valine => AMP + H+ + Diphosphate + L-Valyl-tRNA(Val) | cytoplasm | - | LG01157 | -